Path2Models BMID000000141214: Reactions with no subsystem
Organism: Amoebophilus asiaticus (strain 5a2)
144 reactions and 41 genes.

1. 2-Acetolactate pyruvate-lyase (carboxylating), EC 2.2.1.6
   pyruvate + 2-Hydroxyethyl-ThPP <-> H(+) + 2-acetyllactate + Thiamine diphosphate  (intracellular)
   Genes: Aasi_0114

2. 2-oxoglutarate:[dihydrolipoyllysine-residue succinyltransferase]-lipoyllysine 2-oxidoreductase (decarboxylating, acceptor-succinylating), EC 1.2.4.2
   2 H(+) + 2-oxoglutarate + Enzyme N6-(lipoyl)lysine <-> CO(2) + [Dihydrolipoyllysine-residue succinyltransferase] S-succinyldihydrolipoyllysine  (intracellular)
   Genes: Aasi_0435 or Aasi_0642

3. pyruvate:NAD+ 2-oxidoreductase (CoA-acetylating), EC 1.2.1.-, 1.2.1.51, 1.2.4.1, 1.8.1.4, 2.3.1.12
   CoA + pyruvate + NAD(+) <-> NADH(2-) + CO(2) + acetyl-CoA(4-)  (intracellular)
   Genes: Aasi_0029 or Aasi_0435 or Aasi_0651 or Aasi_1605

4. Acetyl-CoA:carbon-dioxide ligase (ADP-forming), EC 6.4.1.2
   acetyl-CoA(4-) + Carboxybiotin-carboxyl-carrier protein <-> malonyl-CoA(5-) + Holo-[carboxylase]  (intracellular)
   Genes: Aasi_0321 or Aasi_0715 or Aasi_0716 or Aasi_1431

5. biotin-carboxyl-carrier-protein:carbon-dioxide ligase (ADP-forming), EC 6.3.4.14
   ATP + bicarbonate + Holo-[carboxylase] <-> Carboxybiotin-carboxyl-carrier protein + ADP + phosphate  (intracellular)
   Genes: Aasi_0716 or Aasi_0321 or Aasi_0715 or Aasi_1431

6. MNXR61851_i, EC 2.3.1.9
   CoA + acetoacetyl-CoA <-> 2 acetyl-CoA(4-)  (intracellular)

7. 2-Oxoglutarate dehydrogenase complex, EC 1.2.1.52, 1.2.4.2, 1.8.1.4, 2.3.1.61
   CoA + 2-oxoglutarate + NAD(+) <-> NADH(2-) + CO(2) + succinyl-CoA(5-)  (intracellular)
   Genes: Aasi_0435 or Aasi_0642

8. MNXR62608_i, EC 4.1.1.32
   CO(2) + phosphoenolpyruvate + IDP <-> ITP(3-) + oxaloacetate  (intracellular)
   Genes: MetaCyc_GKEN_1143_MONOMER

9. MNXR47463_i, EC 2.3.1.41
   CO(2) + an acetoacetyl-[acp] + holo-[acyl-carrier protein] <-> acetyl-[acyl-carrier protein] + a malonyl-[acp]  (intracellular)
   Genes: MetaCyc_GKEN_785_MONOMER

10. MNXR24531_i, EC 2.3.1.41
   CoA + CO(2) + a 3-oxo-behenoyl-[acp] <-> icosanoyl-CoA(4-) + a malonyl-[acp]  (intracellular)
   Genes: MetaCyc_GKEN_785_MONOMER

11. MNXR36778_i, EC 2.3.1.179
   a 3-oxo-cis-vaccenoyl-[acp] + CO(2) + holo-[acyl-carrier protein] <-> a palmitoleoyl-[acp] + a malonyl-[acp]  (intracellular)

12. MNXR37888_i, EC 3.1.2.14
   H2O + a palmitoleoyl-[acp] <-> H(+) + holo-[acyl-carrier protein] + palmitoleate  (intracellular)

13. MNXR37890_i, EC 3.1.2.14
   H(+) + cis-vaccenate + holo-[acyl-carrier protein] <-> a cis-vaccenoyl-[acp] + H2O  (intracellular)

14. MNXR23894_i
   H(+) + a cis-vaccen-2-enoyl-[acp] + NADPH <-> a cis-vaccenoyl-[acp] + NADP(+)  (intracellular)

15. MNXR62989_i, EC 1.1.1.100
   H(+) + NADPH + 3-oxo-docosapentaenoyl-CoA <-> NADP(+) + 3-hydroxy-docosapentaenoyl-CoA  (intracellular)
   Genes: MetaCyc_GKEN_112_MONOMER

16. RXN-14014
   (4S)-4-hydroxy-2,3,4,5-tetrahydro-(2S)-dipicolinate + NADPH + H(+) <-> (S)-2,3,4,5-tetrahydrodipicolinate(2-) + NADP(+) + H2O  (intracellular)
   Genes: MetaCyc_GKEN_322_MONOMER

17. MNXR64043_i, EC 1.1.1.100
   H(+) + a cis-delta21-3-oxo-C40:1-[acp] + NADPH <-> a cis-delta21-3-hydroxyC40:1-[acp] + NADP(+)  (intracellular)
   Genes: MetaCyc_GKEN_112_MONOMER

18. MNXR64012_i, EC 1.1.1.100
   H(+) + a cis-delta19-3-oxo-C38:1-[acp] + NADPH <-> a cis-delta19-3-hydroxyC38:1-[acp] + NADP(+)  (intracellular)
   Genes: MetaCyc_GKEN_112_MONOMER

19. MNXR64031_i, EC 1.1.1.100
   H(+) + a cis,cis-delta13,25-3-oxo-C44:2-[acp] + NADPH <-> a cis,cis-delta13,25-3-hydroxyC44:2-[acp] + NADP(+)  (intracellular)
   Genes: MetaCyc_GKEN_112_MONOMER

20. MNXR23892_i, EC 1.1.1.100
   H(+) + a 3-oxo-cis-vaccenoyl-[acp] + NADPH <-> a (R)-3-hydroxy-cis-vaccenoyl-[acp] + NADP(+)  (intracellular)
   Genes: MetaCyc_GKEN_112_MONOMER

21. MNXR23893_i, EC 4.2.1.59
   a (R)-3-hydroxy-cis-vaccenoyl-[acp] <-> a cis-vaccen-2-enoyl-[acp] + H2O  (intracellular)

22. MNXR20965_i, EC 1.1.1.100
   H(+) + a 3-oxo-cis-Δ7-tetradecenoyl-[acp] + NADPH <-> a 3R-hydroxy cis Δ7-tetradecenoyl-[acp] + NADP(+)  (intracellular)
   Genes: MetaCyc_GKEN_112_MONOMER

23. MNXR20966_i, EC 4.2.1.59
   a 3R-hydroxy cis Δ7-tetradecenoyl-[acp] <-> a trans-Δ3-cis-Δ7-tetradecenoyl-[acp] + H2O  (intracellular)

24. MNXR20967_i, EC 1.3.1.10
   H(+) + a trans-Δ3-cis-Δ7-tetradecenoyl-[acp] + NADPH <-> a cis-Δ7-tetradecenoyl-[acp] + NADP(+)  (intracellular)

25. MNXR37316_i, EC 2.3.1.41
   a 3-oxo-cis-Δ9-hexadecenoyl-[acp] + CO(2) + holo-[acyl-carrier protein] <-> a cis-Δ7-tetradecenoyl-[acp] + a malonyl-[acp]  (intracellular)

26. MNXR37931_i
   a cis-Δ3-decenoyl-[acp] + a malonyl-[acp] <-> a 3-oxo-cis-Δ5-dodecenoyl-[acp] + CO(2) + holo-[acyl-carrier protein]  (intracellular)

27. MNXR24130_i, EC 1.1.1.100
   H(+) + a 3-oxo-cis-Δ5-dodecenoyl-[acp] + NADPH <-> a 3R-hydroxy cis Δ5-dodecenoyl-[acp] + NADP(+)  (intracellular)
   Genes: MetaCyc_GKEN_112_MONOMER

28. MNXR24131_i, EC 4.2.1.59
   a trans-Δ3-cis-Δ5-dodecenoyl-[acp] + H2O <-> a 3R-hydroxy cis Δ5-dodecenoyl-[acp]  (intracellular)

29. MNXR20331_i, EC 1.3.1.10
   H(+) + a trans-2-enoyl-[acyl-carrier protein] + NADPH <-> NADP(+) + a 2,3,4-saturated fatty acyl-[acp]  (intracellular)

30. MNXR20330_i, EC 1.3.1.9
   H(+) + NADH(2-) + a trans-2-enoyl-[acyl-carrier protein] <-> a 2,3,4-saturated fatty acyl-[acp] + NAD(+)  (intracellular)

31. MNXR36837_i, EC 2.3.1.41
   CO(2) + a 3-oxoacyl-[acp] + holo-[acyl-carrier protein] <-> a 2,3,4-saturated fatty acyl-[acp] + a malonyl-[acp]  (intracellular)
   Genes: MetaCyc_GKEN_785_MONOMER

32. MNXR37885_i, EC 2.3.1.41
   CO(2) + a 3-oxo-palmitoyl-[acp] + holo-[acyl-carrier protein] <-> a myristoyl-[acp] + a malonyl-[acp]  (intracellular)

33. MNXR23953_i, EC 1.3.1.9
   H(+) + NADH(2-) + a trans tetradec-2-enoyl-[acp] <-> a myristoyl-[acp] + NAD(+)  (intracellular)

34. MNXR23934_i, EC 1.3.1.9
   H(+) + NADH(2-) + a trans-octadec-2-enoyl-[acp] <-> a stearoyl-[acp] + NAD(+)  (intracellular)

35. MNXR63775_i, EC 3.1.2.14
   H2O + a stearoyl-[acp] <-> H(+) + stearate + holo-[acyl-carrier protein]  (intracellular)

36. MNXR38093_i, EC 2.3.1.191
   H(+) + UDP-2,3-bis(3-hydroxytetradecanoyl)-D-glucosamine(2-) + holo-[acyl-carrier protein] <-> UDP-3-O-[(3R)-3-hydroxytetradecanoyl]-D-glucosamine(1-) + an (3R)-3-hydroxymyristoyl-[acp]  (intracellular)
   Genes: MetaCyc_GKEN_305_MONOMER

37. MNXR23879_i, EC 4.2.1.59
   H2O + a trans tetradec-2-enoyl-[acp] <-> an (3R)-3-hydroxymyristoyl-[acp]  (intracellular)
   Genes: MetaCyc_GKEN_304_MONOMER

38. MNXR23878_i, EC 1.1.1.100
   H(+) + NADPH + a 3-oxo-myristoyl-[acp] <-> NADP(+) + an (3R)-3-hydroxymyristoyl-[acp]  (intracellular)
   Genes: MetaCyc_GKEN_112_MONOMER

39. MNXR38095_i, EC 2.3.1.129
   UDP-N-acetyl-alpha-D-glucosamine(2-) + an (3R)-3-hydroxymyristoyl-[acp] <-> UDP-3-O-[(3R)-3-hydroxytetradecanoyl]-N-acetyl-alpha-D-glucosamine + holo-[acyl-carrier protein]  (intracellular)

40. MNXR37887_i, EC 3.1.2.14
   H2O + a palmitoyl-[acp] <-> H(+) + palmitate + holo-[acyl-carrier protein]  (intracellular)

41. MNXR37884_i, EC 2.3.1.41
   CO(2) + a 3-oxo-myristoyl-[acp] + holo-[acyl-carrier protein] <-> a dodecanoyl-[acp] + a malonyl-[acp]  (intracellular)

42. MNXR37883_i, EC 2.3.1.41
   CO(2) + a 3-oxo-dodecanoyl-[acp] + holo-[acyl-carrier protein] <-> a decanoyl-[acp] + a malonyl-[acp]  (intracellular)

43. MNXR23951_i, EC 1.3.1.9
   H(+) + NADH(2-) + a trans-Δ2-decenoyl-[acp] <-> a decanoyl-[acp] + NAD(+)  (intracellular)

44. MNXR23954_i, EC 1.3.1.9
   H(+) + NADH(2-) + a trans hexadecenoyl-[acp] <-> a palmitoyl-[acp] + NAD(+)  (intracellular)

45. MNXR63788_i, EC 2.3.1.41
   H(+) + a palmitoyl-[acp] + malonyl-CoA <-> a 3-oxo-stearoyl-[acp] + CoA + CO(2)  (intracellular)

46. MNXR23932_i, EC 1.1.1.100
   H(+) + a 3-oxo-stearoyl-[acp] + NADPH <-> a (R)-3-hydroxystearoyl-[acp] + NADP(+)  (intracellular)

47. MNXR23933_i, EC 4.2.1.59
   a trans-octadec-2-enoyl-[acp] + H2O <-> a (R)-3-hydroxystearoyl-[acp]  (intracellular)

48. MNXR64091_i, EC 1.1.1.100
   H(+) + a cis,cis-delta19,31-3-oxo-C50:2-[acp] + NADPH <-> a cis,cis-delta19,31-3-hydroxyC50:2-[acp] + NADP(+)  (intracellular)
   Genes: MetaCyc_GKEN_112_MONOMER

49. MNXR64085_i, EC 1.1.1.100
   H(+) + a cis,cis-delta11,29-3-oxo-C48:2-[acp] + NADPH <-> a cis,cis-delta11,29-3-hydroxy C48:2-[acp] + NADP(+)  (intracellular)
   Genes: MetaCyc_GKEN_112_MONOMER

50. MNXR64074_i, EC 1.1.1.100
   H(+) + a cis,cis-delta21,39-3-oxo-C58:2-[acp] + NADPH <-> a cis,cis-delta21,39-3-hydroxyC58:2-[acp] + NADP(+)  (intracellular)
   Genes: MetaCyc_GKEN_112_MONOMER

51. MNXR64040_i, EC 1.1.1.100
   H(+) + a cis,cis-delta7,19-3-oxo-C38:2-[acp] + NADPH <-> a cis,cis-delta7,19-3-hydroxyC38:2-[acp] + NADP(+)  (intracellular)
   Genes: MetaCyc_GKEN_112_MONOMER

52. MNXR21510_i, EC 1.1.1.100
   H(+) + a 3-oxo-pimelyl-[acp] methyl ester + NADPH <-> a 3R-hydroxypimelyl-[acp] methyl ester + NADP(+)  (intracellular)
   Genes: MetaCyc_GKEN_112_MONOMER

53. MNXR19616_i, EC 1.1.1.100
   H(+) + NADPH + a 3-oxoacyl-[acp] <-> NADP(+) + a (3R)-3-hydroxyacyl-[acyl-carrier protein]  (intracellular)
   Genes: MetaCyc_GKEN_112_MONOMER

54. MNXR19611_i, EC 4.2.1.59
   H2O + a trans-2-enoyl-[acyl-carrier protein] <-> a (3R)-3-hydroxyacyl-[acyl-carrier protein]  (intracellular)

55. MNXR24442_i, EC 1.1.1.100
   NADPH + a 3-oxo-behenoyl-[acp] <-> NADP(+) + a (R)-3-hydroxybehenoyl-[acp]  (intracellular)
   Genes: MetaCyc_GKEN_112_MONOMER

56. MNXR64024_i, EC 1.1.1.100
   H(+) + a cis,cis-delta5,23-3-oxo-C42:2-[acp] + NADPH <-> a cis,cis-delta5,23-3-hydroxyC42:2-[acp] + NADP(+)  (intracellular)
   Genes: MetaCyc_GKEN_112_MONOMER

57. MNXR64017_i, EC 1.1.1.100
   H(+) + a cis,cis-delta15,33-3-oxo-C52:2-[acp] + NADPH <-> a cis,cis-delta15,33-3-hydroxy C52:2-[acp] + NADP(+)  (intracellular)
   Genes: MetaCyc_GKEN_112_MONOMER

58. MNXR64080_i, EC 1.1.1.100
   H(+) + a cis-delta5-3-oxo-C24:1-[acp] + NADPH <-> a cis-delta5-3-hydroxyC24:1-[acp] + NADP(+)  (intracellular)

59. MNXR64056_i, EC 1.1.1.100
   H(+) + a cis,cis-delta7,25-3-oxo-C44:2-[acp] + NADPH <-> a cis,cis-delta7,25-3-hydroxyC44:2-[acp] + NADP(+)  (intracellular)
   Genes: MetaCyc_GKEN_112_MONOMER

60. MNXR62742_i, EC 1.1.1.100
   H(+) + NADPH + a 3-oxo-docosapentaenoyl [acp] <-> NADP(+) + 3R-hydroxy-docosapentaenoyl [acp]  (intracellular)

61. MNXR20969_i, EC 1.1.1.100
   H(+) + a 3-oxo-cis-Δ9-hexadecenoyl-[acp] + NADPH <-> a 3R-hydroxy cis Δ9-hexadecenoyl-[acp] + NADP(+)  (intracellular)

62. MNXR20970_i, EC 4.2.1.59
   a 3R-hydroxy cis Δ9-hexadecenoyl-[acp] <-> a trans-Δ3-cis-Δ9-hexadecenoyl-[acp] + H2O  (intracellular)

63. MNXR20971_i, EC 1.3.1.10
   H(+) + a trans-Δ3-cis-Δ9-hexadecenoyl-[acp] + NADPH <-> NADP(+) + a palmitoleoyl-[acp]  (intracellular)

64. MNXR23864_i, EC 1.1.1.100
   H(+) + NADPH + a 3-oxo-hexanoyl-[acp] <-> an (R)-3-hydroxyhexanoyl-[acp] + NADP(+)  (intracellular)

65. MNXR23865_i, EC 4.2.1.59
   H2O + a trans hex-2-enoyl-[acp] <-> an (R)-3-hydroxyhexanoyl-[acp]  (intracellular)

66. MNXR64086_i, EC 1.1.1.100
   H(+) + a cis-delta17-3-oxo-C36:1-[acp] + NADPH <-> a cis-delta17-3-hydroxyC36:1-[acp] + NADP(+)  (intracellular)

67. MNXR62733_i, EC 1.1.1.100
   H(+) + NADPH + 3-oxo-eicosatrienoyl-CoA <-> NADP(+) + 3-hydroxy-eicosatrienoyl-CoA  (intracellular)
   Genes: MetaCyc_GKEN_112_MONOMER

68. MNXR23861_i, EC 1.1.1.100
   H(+) + NADPH + an acetoacetyl-[acp] <-> NADP(+) + a (R)-3-hydroxybutanoyl-[acp]  (intracellular)
   Genes: MetaCyc_GKEN_112_MONOMER

69. MNXR20006_i, EC 4.2.1.59
   H2O + a crotonyl-[acp] <-> a (R)-3-hydroxybutanoyl-[acp]  (intracellular)

70. MNXR24132_i, EC 1.3.1.10
   H(+) + a trans-Δ3-cis-Δ5-dodecenoyl-[acp] + NADPH <-> a cis-Δ5-dodecenoyl-[acp] + NADP(+)  (intracellular)

71. MNXR37315_i, EC 2.3.1.41
   a 3-oxo-cis-Δ7-tetradecenoyl-[acp] + CO(2) + holo-[acyl-carrier protein] <-> a cis-Δ5-dodecenoyl-[acp] + a malonyl-[acp]  (intracellular)

72. MNXR37882_i, EC 2.3.1.41
   CO(2) + a 3-oxo-decanoyl-[acp] + holo-[acyl-carrier protein] <-> an octanoyl-[acp] + a malonyl-[acp]  (intracellular)

73. MNXR23950_i, EC 1.3.1.9
   H(+) + NADH(2-) + a trans oct-2-enoyl-[acp] <-> an octanoyl-[acp] + NAD(+)  (intracellular)

74. MNXR23952_i, EC 1.3.1.9
   H(+) + NADH(2-) + a trans dodec-2-enoyl-[acp] <-> a dodecanoyl-[acp] + NAD(+)  (intracellular)

75. MNXR23949_i, EC 1.3.1.9
   H(+) + NADH(2-) + a trans hex-2-enoyl-[acp] <-> a hexanoyl-[acp] + NAD(+)  (intracellular)

76. MNXR37881_i, EC 2.3.1.41
   CO(2) + a 3-oxo-octanoyl-[acp] + holo-[acyl-carrier protein] <-> a malonyl-[acp] + a hexanoyl-[acp]  (intracellular)

77. MNXR37880_i, EC 2.3.1.41
   CO(2) + a 3-oxo-hexanoyl-[acp] + holo-[acyl-carrier protein] <-> a butyryl-[acp] + a malonyl-[acp]  (intracellular)

78. MNXR23948_i, EC 1.3.1.9
   H(+) + NADH(2-) + a crotonyl-[acp] <-> a butyryl-[acp] + NAD(+)  (intracellular)

79. RXN3O-1803
   a palmitoyl-[acp] + a malonyl-[acp] <-> a 3-oxo-stearoyl-[acp] + CO(2) + holo-[acyl-carrier protein]  (intracellular)

80. MNXR64075_i, EC 1.1.1.100
   H(+) + a cis,cis-delta11,23-3-oxo-C42:2-[acp] + NADPH <-> a cis,cis-delta11,23-3-hydroxyC42:2-[acp] + NADP(+)  (intracellular)
   Genes: MetaCyc_GKEN_112_MONOMER

81. MNXR23874_i, EC 1.1.1.100
   H(+) + NADPH + a 3-oxo-dodecanoyl-[acp] <-> a (R)-3-hydroxydodecanoyl-[acp] + NADP(+)  (intracellular)
   Genes: MetaCyc_GKEN_112_MONOMER

82. MNXR23875_i, EC 4.2.1.59
   H2O + a trans dodec-2-enoyl-[acp] <-> a (R)-3-hydroxydodecanoyl-[acp]  (intracellular)

83. MNXR64058_i, EC 1.1.1.100
   H(+) + a cis,cis-delta5,17-3-oxo-C36:2-[acp] + NADPH <-> a cis,cis-delta5,17-3-hydroxyC36:2[acp] + NADP(+)  (intracellular)
   Genes: MetaCyc_GKEN_112_MONOMER

84. MNXR64025_i, EC 1.1.1.100
   H(+) + a cis,cis-delta17,35-3-oxo-C54:2-[acp] + NADPH <-> a cis,cis-delta17,35-3-hydroxyC54:2-[acp] + NADP(+)  (intracellular)
   Genes: MetaCyc_GKEN_112_MONOMER

85. MNXR23871_i, EC 1.1.1.100
   H(+) + NADPH + a 3-oxo-decanoyl-[acp] <-> NADP(+) + an (R)-3-hydroxydecanoyl-[acp]  (intracellular)
   Genes: MetaCyc_GKEN_112_MONOMER

86. MNXR20342_i, EC 4.2.1.59
   H2O + a trans-Δ2-decenoyl-[acp] <-> an (R)-3-hydroxydecanoyl-[acp]  (intracellular)

87. MNXR64037_i, EC 1.1.1.100
   H(+) + a cis,cis-delta9,21-3-oxo-C40:2-[acp] + NADPH <-> a cis,cis-delta9,21-3-hydroxyC40:2-[acp] + NADP(+)  (intracellular)
   Genes: MetaCyc_GKEN_112_MONOMER

88. MNXR23868_i, EC 1.1.1.100
   H(+) + NADPH + a 3-oxo-octanoyl-[acp] <-> a (R)-3-hydroxyoctanoyl-[acp] + NADP(+)  (intracellular)
   Genes: MetaCyc_GKEN_112_MONOMER

89. MNXR20007_i, EC 4.2.1.59
   H2O + a trans oct-2-enoyl-[acp] <-> a (R)-3-hydroxyoctanoyl-[acp]  (intracellular)

90. MNXR64011_i, EC 1.1.1.100
   H(+) + a cis,cis-delta13,31-3-oxo-C50:2-[acp] + NADPH <-> a cis,cis-delta13,31-3-hydroxy C50:2-[acp] + NADP(+)  (intracellular)
   Genes: MetaCyc_GKEN_112_MONOMER

91. MNXR64052_i, EC 1.1.1.100
   H(+) + a cis-delta7-3-oxo-C26:1-[acp] + NADPH <-> a cis-delta7-3-hydroxyC26:1-[acp] + NADP(+)  (intracellular)
   Genes: MetaCyc_GKEN_112_MONOMER

92. MNXR64073_i, EC 1.1.1.100
   H(+) + a cis,cis-delta9,27-3-oxo-C46:2-[acp] + NADPH <-> a cis,cis-delta9,27-3-hydroxyC46:2-[acp] + NADP(+)  (intracellular)
   Genes: MetaCyc_GKEN_112_MONOMER

93. MNXR64065_i, EC 1.1.1.100
   H(+) + a cis,cis-delta15,27-3-oxo-C46:2-[acp] + NADPH <-> a cis,cis-delta15,27-3-hydroxyC46:2-[acp] + NADP(+)  (intracellular)
   Genes: MetaCyc_GKEN_112_MONOMER

94. MNXR64059_i, EC 1.1.1.100
   H(+) + a cis,cis-delta19,37-3-oxo-C56:2-[acp] + NADPH <-> a cis,cis-delta19,37-3-hydroxy-C56:2-[acp] + NADP(+)  (intracellular)
   Genes: MetaCyc_GKEN_112_MONOMER

95. MNXR64051_i, EC 1.1.1.100
   H(+) + a cis-delta15-3-oxo-C34:1-[acp] + NADPH <-> a cis-delta15-3-hydroxyC34:1-[acp] + NADP(+)  (intracellular)
   Genes: MetaCyc_GKEN_112_MONOMER

96. MNXR64039_i, EC 1.1.1.100
   H(+) + a cis-delta13-3-oxo-C32:1-[acp] + NADPH <-> a cis-delta13-3-hydroxyC32:1-[acp] + NADP(+)  (intracellular)
   Genes: MetaCyc_GKEN_112_MONOMER

97. MNXR23888_i, EC 1.1.1.100
   H(+) + a 3-oxo-petroslinoyl-[acp] + NADPH <-> a (R)-3-hydroxypetroselinoyl-[acp] + NADP(+)  (intracellular)
   Genes: MetaCyc_GKEN_112_MONOMER

98. MNXR21506_i, EC 1.1.1.100
   H(+) + a 3-oxo-glutaryl-[acp] methyl ester + NADPH <-> a 3R-hydroxyglutaryl-[acp] methyl ester + NADP(+)  (intracellular)
   Genes: MetaCyc_GKEN_112_MONOMER

99. MNXR64079_i, EC 1.1.1.100
   H(+) + a cis,cis-delta17,29-3-oxo-C48:2-[acp] + NADPH <-> a cis,cis-delta17,29-3-hydroxyC48:2-[acp] + NADP(+)  (intracellular)
   Genes: MetaCyc_GKEN_112_MONOMER

100. MNXR64035_i, EC 1.1.1.100
   H(+) + a cis-delta9-3-oxo-C28:1-[acp] + NADPH <-> a cis-delta9-3-hydroxyC28:1-[acp] + NADP(+)  (intracellular)
   Genes: MetaCyc_GKEN_112_MONOMER

101. MNXR64021_i, EC 1.1.1.100
   H(+) + a cis-delta11-3-oxo-C30:1-[acp] + NADPH <-> a cis-delta11-3-hydroxyC30:1-[acp] + NADP(+)  (intracellular)
   Genes: MetaCyc_GKEN_112_MONOMER

102. MNXR23882_i, EC 1.1.1.100
   H(+) + NADPH + a 3-oxo-palmitoyl-[acp] <-> an (R)-3-hydroxypalmitoyl-[acp] + NADP(+)  (intracellular)
   Genes: MetaCyc_GKEN_112_MONOMER

103. MNXR20008_i, EC 4.2.1.59
   H2O + a trans hexadecenoyl-[acp] <-> an (R)-3-hydroxypalmitoyl-[acp]  (intracellular)

104. MNXR64196_i, EC 2.3.1.117
   H2O + (S)-2,3,4,5-tetrahydrodipicolinate(2-) + succinyl-CoA <-> CoA + L-2-succinylamino-6-oxoheptanedioate(3-)  (intracellular)
   Genes: MetaCyc_GKEN_1131_MONOMER

105. MNXR22348_i
   NADH(2-) + H2O <-> (6S)-6beta-hydroxy-1,4,5,6-tetrahydronicotinamide adenine dinucleotide  (intracellular)

106. MNXR22349_i
   NADH(2-) + H2O <-> (6R)-6beta-hydroxy-1,4,5,6-tetrahydronicotinamide adenine dinucleotide  (intracellular)

107. MNXR37313_i
   beta-D-glucose 1-phosphate(2-) <-> alpha-D-glucose 1-phosphate(2-)  (intracellular)

108. MNXR21181_i
   4 H2O + 2 a peptidoglycan dimer (mycobacteria) <-> H(+) + a peptidoglycan with L,D cross-links (mycobacteria) + 4 D-alanine zwitterion + ω, mono-trans,octa-cis-decaprenyl diphosphate  (intracellular)

109. MNXR21372_i, EC 2.4.1.-
   H(+) + ω, mono-trans,octa-cis-decaprenyl diphosphate + a peptidoglycan dimer (mycobacteria) <-> 2 N-acetylglucosamine--N-acetylmuramyl-(pentapeptide) pyrophosphoryl-decaprenol  (intracellular)

110. MNXR62270_i, EC 2.4.1.227
   H(+) + N-acetylglucosamine--N-acetylmuramyl-(pentapeptide) pyrophosphoryl-decaprenol + UDP <-> N-acetylmuramoyl-pentapeptide-diphospho-decaprenol + UDP-N-acetyl-alpha-D-glucosamine(2-)  (intracellular)
   Genes: MetaCyc_GKEN_1205_MONOMER

111. MNXR62269_i, EC 2.7.8.-
   UDP-N-acetylmuramoyl-L-alanyl-D-glutamyl-6-carboxy-L-lysyl-D-alanyl-D-alanine + trans,octacis-decaprenyl phosphate <-> N-acetylmuramoyl-pentapeptide-diphospho-decaprenol + UMP(2-)  (intracellular)
   Genes: MetaCyc_GKEN_267_MONOMER

112. MNXR37391_i, EC 2.7.8.13
   ditrans,octacis-undecaprenyl phosphate + UDP-N-acetylmuramoyl-L-alanyl-γ-D-glutamyl-L-lysyl-D-alanine <-> N-acetylmuramoyl-L-alanyl-γ-D-glutamyl-L-lysyl- D-alanyl-diphosphoundecaprenol + UMP(2-)  (intracellular)
   Genes: MetaCyc_GKEN_267_MONOMER

113. MNXR62354_i, EC 2.4.1.227
   H(+) + N-acetylmuramoyl-L-alanyl-D-glutamyl-L-lysyl-D-alanine-diphosphoundecaprenyl-N-acetylglucosamine + UDP <-> N-acetylmuramoyl-L-alanyl-γ-D-glutamyl-L-lysyl- D-alanyl-diphosphoundecaprenol + UDP-N-acetyl-alpha-D-glucosamine(2-)  (intracellular)
   Genes: MetaCyc_GKEN_1205_MONOMER

114. MNXR36198_i, EC 2.7.8.13
   UDP-N-acetylmuramoyl-L-alanyl-gamma-D-glutamyl-L-lysyl-D-alanyl-D-alanine(3-) + ditrans,octacis-undecaprenyl phosphate <-> undecaprenyldiphosphonato-N-acetylmuramoyl-L-alanyl-D-gamma-glutamyl-L-lysyl-D-alanyl-D-alanine + UMP(2-)  (intracellular)
   Genes: MetaCyc_GKEN_267_MONOMER

115. MNXR21182_i
   4 H2O + 2 a peptidoglycan dimer (mycobacteria) <-> H(+) + a peptidoglycan with D,D cross-links (mycobacteria) + 4 D-alanine zwitterion + ω, mono-trans,octa-cis-decaprenyl diphosphate  (intracellular)

116. MNXR62348_i, EC 3.4.16.4
   a peptidoglycan dimer (meso-diaminopimelate containing) + 2 H2O <-> a peptidoglycan with D,D cross-links (meso-diaminopimelate containing) + 2 D-alanine zwitterion + Undecaprenyl diphosphate  (intracellular)

117. MNXR63920_i, EC 2.4.1.129
   H(+) + a peptidoglycan dimer (meso-diaminopimelate containing) + Undecaprenyl diphosphate <-> 2 N-acetylmuramoyl-L-alanyl-D-glutamyl-meso-2,6-diaminopimelyl-D-alanyl-D-alanine-diphosphoundecaprenyl-N-acetylglucosamine  (intracellular)

118. MNXR61525_i, EC 2.4.1.129
   undecaprenyldiphosphonato-N-acetyl-(N-acetylglucosaminyl)muramoyl-L-alanyl-gamma-D-glutamyl-L-lysyl-D-alanyl-D-alanine + peptidoglycan <-> peptidoglycan + Undecaprenyl diphosphate  (intracellular)

119. MNXR63871_i
   ADP + single-stranded DNA + phosphate <-> a supercoiled duplex DNA + ATP  (intracellular)
   Genes: MetaCyc_GKEN_41_MONOMER or MetaCyc_GKEN_330_MONOMER

120. MNXR20037_i, EC 5.3.3.14
   a cis-Δ3-decenoyl-[acp] <-> a trans-Δ2-decenoyl-[acp]  (intracellular)

121. MNXR48354_i, EC 5.4.99.12
   a tRNA pseudouridine38-40 <-> a tRNA uridine38-40  (intracellular)
   Genes: MetaCyc_GKEN_52_MONOMER

122. MNXR63891_i, EC 4.1.2.5
   2-amino-3-hydroxybutanoic acid <-> glycine + acetaldehyde  (intracellular)
   Genes: MetaCyc_GKEN_289_MONOMER

123. MNXR24116_i
   H(+) + S-adenosyl-L-homocysteine + a [protein]-N5-methyl-L-glutamine <-> S-adenosyl-L-methionine + a [protein]-L-glutamine  (intracellular)
   Genes: MetaCyc_GKEN_22_MONOMER

124. MNXR49860_i, EC 2.8.1.-
   H(+) + S-adenosyl-L-homocysteine + 5'-deoxyadenosine + L-methionine zwitterion + an unsulfurated sulfur acceptor + 2-methylthio-N-6-isopentyl adenosine-37 tRNA <-> 2 S-adenosyl-L-methionine + N-6-isopentyl adenosine-37 tRNA + S-sulfanyl-[acceptor]  (intracellular)
   Genes: MetaCyc_GKEN_673_MONOMER

125. MNXR57541_i, EC 2.1.1.221
   H(+) + S-adenosyl-L-homocysteine + N1-methylguanine9 in tRNA <-> guanine9 in tRNA + S-adenosyl-L-methionine  (intracellular)
   Genes: MetaCyc_GKEN_11_MONOMER

126. MNXR57540_i, EC 2.1.1.228
   H(+) + S-adenosyl-L-homocysteine + N1-methylguanine37 in tRNA <-> guanine37 in tRNA + S-adenosyl-L-methionine  (intracellular)
   Genes: MetaCyc_GKEN_11_MONOMER

127. MNXR61744_i, EC 3.4.11.18
   H2O + a protein with N-terminal methionine <-> L-methionine zwitterion + a peptide  (intracellular)
   Genes: MetaCyc_GKEN_183_MONOMER

128. MNXR61623_i, EC 2.8.3.9
   acetoacetate + butanoyl-CoA <-> butyrate + acetoacetyl-CoA  (intracellular)

129. MNXR24194_i, EC 5.99.1.-
   a DNA segment <-> a DNA segment in reverse orientation  (intracellular)
   Genes: MetaCyc_GKEN_1452_MONOMER

130. MNXR24206_i, EC 2.7.7.-
   an insertion sequence element IS30 <-> an insertion sequence IS30 with integrated transposon  (intracellular)
   Genes: MetaCyc_GKEN_1268_MONOMER

131. MNXR20040_i, EC 5.99.1.2
   a negatively supercoiled DNA <-> a relaxed DNA  (intracellular)
   Genes: MetaCyc_GKEN_711_MONOMER or MetaCyc_GKEN_910_MONOMER

132. MNXR19655_i, EC 3.1.22.4
   DNA combined with exogenous DNA to form a recombinational junction <-> resolution of recombinational junction formation of two intact strands  (intracellular)
   Genes: MetaCyc_GKEN_846_MONOMER

133. MNXR62606_i, EC 3.1.1.29
   H2O + Asn-tRNA(Asn) <-> 2 H(+) + L-asparagine zwitterion + tRNA(Asn)  (intracellular)
   Genes: MetaCyc_GKEN_818_MONOMER

134. MNXR61873_i, EC 3.1.1.29
   H2O + N-substituted aminoacyl-tRNA <-> an N-substituted amino acid + polynucleotide  (intracellular)
   Genes: MetaCyc_GKEN_818_MONOMER

135. MNXR63935_i, EC 2.5.1.75
   Dimethylallyl diphosphate + polynucleotide <-> diphosphate(3-) + a tRNA containing N6-dimethylallyladenosine  (intracellular)
   Genes: MetaCyc_GKEN_717_MONOMER

136. Deoxynucleoside triphosphate:DNA deoxynucleotidyltransferase, EC 2.7.7.31, 2.7.7.49, 2.7.7.7
   2'-deoxyribonucleoside triphosphate + DNA <-> diphosphate(3-) + DNA  (intracellular)
   Genes: MetaCyc_GKEN_160_MONOMER

137. MNXR61738_i, EC 3.2.2.21
   DNA + an alkylated nucleobase <-> an alkylated DNA + H2O  (intracellular)
   Genes: MetaCyc_GKEN_1103_MONOMER

138. MNXR14612_i, EC 2.7.7.48, 2.7.7.6
   diphosphate(3-) + RNA <-> RNA + ribonucleoside triphosphate  (intracellular)
   Genes: MetaCyc_GKEN_178_MONOMER or MetaCyc_GKEN_1533_MONOMER or MetaCyc_GKEN_1534_MONOMER

139. MNXR17217_i, EC 2.7.7.56, 2.7.7.8
   RNA + ribonucleoside diphosphate <-> RNA + phosphate  (intracellular)
   Genes: MetaCyc_GKEN_15_MONOMER

140. MNXR24126_i
   diphosphate(3-) + AMP + a tRNA 2-thiouridine34 + a [TusE sulfur carrier protein]-L-cysteine <-> a tRNA uridine34 + a [TusE sulfur carrier protein]-S-sulfanylcysteine + ATP  (intracellular)
   Genes: MetaCyc_GKEN_1315_MONOMER

141. MNXR64198_i
   thioredoxin <-> thioredoxin disulfide + 2 e(-)  (intracellular)

142. MNXR63987_i, EC 1.17.4.-
   H2O + dADP + an oxidized NrdH glutaredoxin-like protein <-> ADP + a reduced NrdH glutaredoxin-like protein  (intracellular)

143. MNXR24365_i
   H2O + dATP + an oxidized flavodoxin <-> ATP + a reduced flavodoxin  (intracellular)

144. BIOMASS_REACTION
   glycine + L-tyrosine zwitterion + L-aspartate(1-) + L-lysinium(1+) + L-threonine zwitterion + L-isoleucine zwitterion + L-leucine zwitterion + L-valine zwitterion + L-argininium(1+) + L-asparagine zwitterion + glutamate(1-) + L-glutamine zwitterion + L-proline + L-histidine zwitterion + L-alanine zwitterion + L-serine + L-cysteine zwitterion + L-methionine zwitterion + L-phenylalanine + L-tryptophan zwitterion + AMP + GMP(3-) + CMP + UMP(2-) + dAMP + dGMP(2-) + dCMP(2-) + dTMP + glycogen + ATP -> ADP + phosphate + biomass  (biomass)